One subsystem of Lactobacillus johnsonii strain BS15 (Tjmoutinho/Lactobacillus), a genome-scale metabolic model of Lactobacillus johnsonii: 36 reactions and 24 genes.
The model file names no subsystems; reactions are grouped by the subsystem or pathway that their identifiers have in BiGG, VMH, KEGG or MetaCyc, so a group may be only a fragment of its pathway.

- H2O + ATP -> ADP + Phosphate + H+ in the cytosol. ATP phosphohydrolase (protein-secreting) (EC 3.6.1.15, 3.6.1.3, 3.6.1.5), encoded by 33959_._180_._peg_._1020.
- H2O + Guanosine 3',5'-bis(diphosphate) -> PPi + GDP in the cytosol. guanosine-3',5'-bis(diphosphate) 3'-diphosphohydrolase (EC 3.1.7.2), encoded by 33959_._180_._peg_._188.
- ATP + AMP + H+ <-> 2 ADP in the cytosol. ATP:AMP phosphotransferase (EC 2.7.4.3), encoded by 33959_._180_._peg_._1656.
- GTP + trdrd -> H2O + dGTP + trdox in the cytosol. 2'-Deoxyguanosine 5'-triphosphate:oxydized-thioredoxin 2'-oxidoreductase (EC 1.17.4.2), encoded by 33959_._180_._peg_._1458.
- ATP + Deoxyguanosine <-> ADP + H+ + dGMP in the cytosol. ATP:deoxyguanosine 5'-phosphotransferase (EC 2.7.1.113), encoded by ((33959_._180_._peg_._1251 or 33959_._180_._peg_._1252) and (33959_._180_._peg_._1251 or 33959_._180_._peg_._1252)) or (33959_._180_._peg_._1251 or 33959_._180_._peg_._1252).
- ATP + H+ + dGMP <-> ADP + dGDP in the cytosol. ATP:(d)GMP phosphotransferase (EC 2.7.4.12, 2.7.4.8), encoded by 33959_._180_._peg_._2060 or 33959_._180_._peg_._2060.
- H2O + Adenosine <-> D-Ribose + Adenine in the cytosol. Adenosine ribohydrolase (EC 3.2.2.1, 3.2.2.7, 3.2.2.8), encoded by 33959_._180_._peg_._507.
- H2O + Xanthosine <-> D-Ribose + XAN in the cytosol. Xanthosine ribohydrolase (EC 3.2.2.1, 3.2.2.8), encoded by 33959_._180_._peg_._507.
- H2O + Inosine <-> D-Ribose + HYXN in the cytosol. Inosine ribohydrolase (EC 3.2.2.1, 3.2.2.2, 3.2.2.8), encoded by 33959_._180_._peg_._507.
- H2O + Guanosine <-> D-Ribose + Guanine in the cytosol. Guanosine ribohydrolase (EC 3.2.2.1, 3.2.2.8), encoded by 33959_._180_._peg_._507.
- PRPP + Guanine -> PPi + H+ + GMP in the cytosol. GMP:diphosphate 5-phospho-alpha-D-ribosyltransferase (EC 2.4.2.22, 2.4.2.7, 2.4.2.8), encoded by 33959_._180_._peg_._1873 or 33959_._180_._peg_._1993.
- NADPH + 2 H+ + GMP -> NADP + NH3 + IMP in the cytosol. inosine-5'-phosphate:NADP+ oxidoreductase (aminating) (EC 1.6.6.8, 1.7.1.7), encoded by 33959_._180_._peg_._1765.
- GTP + L-Aspartate + IMP -> Phosphate + GDP + 2 H+ + Adenylosuccinate in the cytosol. IMP:L-aspartate ligase (GDP-forming) (EC 6.3.4.4), encoded by 33959_._180_._peg_._1766.
- Adenylosuccinate <-> AMP + Fumarate in the cytosol. N6-(1,2-dicarboxyethyl)AMP AMP-lyase (fumarate-forming) (EC 4.3.2.2), encoded by 33959_._180_._peg_._1767 or 33959_._180_._peg_._1767.
- SAICAR <-> H+ + Fumarate + AICAR in the cytosol. 1-(5'-Phosphoribosyl)-5-amino-4-(N-succinocarboxamide)-imidazole AMP-lyase (EC 4.3.2.2), encoded by 33959_._180_._peg_._1767 or 33959_._180_._peg_._1767.
- H2O + NAD + IMP <-> NADH + H+ + XMP in the cytosol. IMP:NAD+ oxidoreductase (EC 1.1.1.205), encoded by 33959_._180_._peg_._1352.
- H2O + ATP + L-Glutamine + XMP -> PPi + AMP + L-Glutamate + 3 H+ + GMP in the cytosol. Xanthosine-5'-phosphate:L-glutamine amido-ligase (AMP-forming) (EC 6.3.5.2), no gene assigned.
- ATP + H+ + GMP <-> ADP + GDP in the cytosol. ATP:GMP phosphotransferase (EC 2.7.4.8), encoded by 33959_._180_._peg_._2060 or 33959_._180_._peg_._2060.
- H2O + H+ + Guanine -> NH3 + XAN in the cytosol. Guanine aminohydrolase (EC 3.5.4.3), encoded by 33959_._180_._peg_._811.
- PRPP + XAN -> PPi + H+ + XMP in the cytosol. XMP:pyrophosphate phosphoribosyltransferase (EC 2.4.2.22, 2.4.2.8), encoded by (33959_._180_._peg_._1873 or 33959_._180_._peg_._1993) or 33959_._180_._peg_._1555.
- PRPP + HYXN -> PPi + H+ + IMP in the cytosol. IMP:diphosphate phospho-D-ribosyltransferase (EC 2.4.2.8), encoded by 33959_._180_._peg_._1873 or 33959_._180_._peg_._1993.
- PRPP + Adenine -> PPi + AMP + H+ in the cytosol. AMP:diphosphate phospho-D-ribosyltransferase (EC 2.4.2.7, 2.4.2.8), encoded by 33959_._180_._peg_._90.
- H2O + ADPribose -> AMP + 2 H+ + ribose-5-phosphate in the cytosol. ADPribose ribophosphohydrolase (EC 3.6.1.-, 3.6.1.13, 3.6.1.21), encoded by 33959_._180_._peg_._593.
- ATP + Deoxyadenosine <-> ADP + H+ + dAMP in the cytosol. ATP:deoxyadenosine 5'-phosphotransferase (EC 2.7.1.76), encoded by (33959_._180_._peg_._1251 or 33959_._180_._peg_._1252) and (33959_._180_._peg_._1251 or 33959_._180_._peg_._1252).
- ATP + H+ + dAMP <-> ADP + dADP in the cytosol. ATP:dAMP phosphotransferase (EC 2.7.4.11, 2.7.4.3), encoded by 33959_._180_._peg_._1656.
- ADP + trdrd -> H2O + dADP + trdox in the cytosol. 2'-Deoxyadenosine 5'-diphosphate:oxidized-thioredoxin 2'-oxidoreductase (EC 1.17.4.1), encoded by 33959_._180_._peg_._1046.
- ATP + GTP <-> AMP + 2 H+ + Guanosine 5'-triphosphate,3'-diphosphate in the cytosol. ATP:GTP 3'-diphosphotransferase (EC 2.7.6.5), encoded by 33959_._180_._peg_._188 or (33959_._180_._peg_._2011 or 33959_._180_._peg_._757).
- H2O + 2',3'-Cyclic AMP -> H+ + 3'-AMP in the cytosol. 2',3'-Cyclic AMP 3'-nucleotidohydrolase (EC 3.1.4.16), encoded by 33959_._180_._peg_._498.
- H2O + 2',3'-Cyclic GMP -> H+ + Gp in the cytosol. 2',3'-Cyclic GMP 3'-nucleotidohydrolase (EC 3.1.4.16), encoded by 33959_._180_._peg_._498.
- ATP + Adenosine <-> ADP + AMP + H+ in the cytosol. ATP:adenosine 5'-phosphotransferase (EC 2.7.1.20, 2.7.1.74), encoded by 33959_._180_._peg_._823.
- GDP + trdrd -> H2O + dGDP + trdox in the cytosol. 2'-Deoxyguanosine 5'-diphosphate:oxidized-thioredoxin 2'-oxidoreductase (EC 1.17.4.1), encoded by 33959_._180_._peg_._1046.
- H2O + 5-Hydroxyisourate -> H+ + 5-Hydroxy-2-oxo-4-ureido-2,5-dihydro-1H-imidazole-5-carboxylate in the cytosol. 5-Hydroxyisourate amidohydrolase (EC 3.5.2.17), encoded by 33959_._180_._peg_._246.
- 5-Hydroxy-2-oxo-4-ureido-2,5-dihydro-1H-imidazole-5-carboxylate -> CO2 + (R)-Allantoin in the cytosol. rxn04457, no gene assigned.
- H2O + H+ + Deoxyadenosine -> NH3 + Deoxyinosine in the cytosol. Deoxyadenosine aminohydrolase (EC 3.5.4.4), encoded by 33959_._180_._peg_._811.
- H2O + H+ + Adenosine <-> NH3 + Inosine in the cytosol. Adenosine aminohydrolase (EC 3.5.4.4), encoded by 33959_._180_._peg_._811.
- ATP + trdrd -> H2O + dATP + trdox in the cytosol. 2'-Deoxyadenosine 5'-triphosphate:oxydized-thioredoxin 2'-oxidoreductase (EC 1.17.4.2), encoded by 33959_._180_._peg_._1458.

Genes: 33959_._180_._peg_._1873, 33959_._180_._peg_._1993, 33959_._180_._peg_._1020, 33959_._180_._peg_._1767, 33959_._180_._peg_._188, 33959_._180_._peg_._1765, 33959_._180_._peg_._1656, 33959_._180_._peg_._1458, 33959_._180_._peg_._1251, 33959_._180_._peg_._1252, 33959_._180_._peg_._507, 33959_._180_._peg_._90, 33959_._180_._peg_._1766, 33959_._180_._peg_._2060, 33959_._180_._peg_._1555, 33959_._180_._peg_._593, 33959_._180_._peg_._1046, 33959_._180_._peg_._2011, 33959_._180_._peg_._757, 33959_._180_._peg_._498, 33959_._180_._peg_._1352, 33959_._180_._peg_._823, 33959_._180_._peg_._246, 33959_._180_._peg_._811

Subsystem: Purine metabolism